SRR9274929.asm1 (Gibbons-Lab/2021_microbiome_course_data): Purine and Pyrimidine Biosynthesis
Organism: an organism or community that the file does not name
28 reactions and 34 genes.
The model file names no subsystems; reactions are grouped by the subsystem or pathway that their identifiers have in BiGG, VMH, KEGG or MetaCyc, so a group may be only a fragment of its pathway.

1. Adenylosuccinate synthase (ADSS), EC 6.3.4.4
   L-Aspartate + GTP + IMP → N6-(1,2-Dicarboxyethyl)-AMP + GDP + 2 H+ + Phosphate  (cytosol)
   Genes: k141_1985_3

2. Adenylsuccinate lyase (ADSL1r), EC 4.3.2.2
   N6-(1,2-Dicarboxyethyl)-AMP ⇌ AMP + Fumarate  (cytosol)
   Genes: k141_1371_29 or k141_1634_17

3. Adenylosuccinate lyase (ADSL2r), EC 4.3.2.2
   (S)-2-[5-Amino-1-(5-phospho-D-ribosyl)imidazole-4-carboxamido]succinate ⇌ 5-Amino-1-(5-Phospho-D-ribosyl)imidazole-4-carboxamide + Fumarate  (cytosol)
   Genes: k141_1371_29 or k141_1634_17

4. Phosphoribosylaminoimidazolecarboxamide formyltransferase (AICART), EC 2.1.2.3
   10-Formyltetrahydrofolate + 5-Amino-1-(5-Phospho-D-ribosyl)imidazole-4-carboxamide ⇌ 5-Formamido-1-(5-phospho-D-ribosyl)imidazole-4-carboxamide + 5,6,7,8-Tetrahydrofolate  (cytosol)
   Genes: k141_1652_4

5. IMP cyclohydrolase (IMPC), EC 2.1.2.3, 3.5.4.10
   H2O + IMP ⇌ 5-Formamido-1-(5-phospho-D-ribosyl)imidazole-4-carboxamide  (cytosol)
   Genes: k141_1652_4

6. Phosphoribosylglycinamide formyltransferase (GARFT), EC 2.1.2.2
   10-Formyltetrahydrofolate + N1-(5-Phospho-D-ribosyl)glycinamide ⇌ N2-Formyl-N1-(5-phospho-D-ribosyl)glycinamide + H+ + 5,6,7,8-Tetrahydrofolate  (cytosol)
   Genes: k141_594_23 or k141_594_42

7. Phosphoribosylformylglycinamidine synthase (PRFGS), EC 6.3.5.3
   ATP + N2-Formyl-N1-(5-phospho-D-ribosyl)glycinamide + L-Glutamine + H2O → ADP + 2-(Formamido)-N1-(5-phospho-D-ribosyl)acetamidine + L-Glutamate + 2 H+ + Phosphate  (cytosol)
   Genes: k141_594_25

8. Phosphoribosylaminoimidazole synthase (PRAIS), EC 6.3.3.1
   ATP + 2-(Formamido)-N1-(5-phospho-D-ribosyl)acetamidine → ADP + 5-amino-1-(5-phospho-D-ribosyl)imidazole + H+ + Phosphate  (cytosol)
   Genes: k141_594_41 or k141_594_42

9. Phosphoribosylaminoimidazole carboxylase (AIRC2), EC 6.3.4.18
   5-amino-1-(5-phospho-D-ribosyl)imidazole + ATP + Bicarbonate → 5-phosphoribosyl-5-carboxyaminoimidazole + ADP + H+ + Phosphate  (cytosol)
   Genes: k141_1905_1 or k141_594_48 or k141_594_49

10. Phosphoribosylaminoimidazole carboxylase (mutase rxn) (AIRC3), EC 5.4.99.18
   5-amino-1-(5-phospho-D-ribosyl)imidazole-4-carboxylate ⇌ 5-phosphoribosyl-5-carboxyaminoimidazole  (cytosol)
   Genes: k141_1905_1 or k141_594_49

11. Fumarate dependent DHORD (DHORDfum), EC 1.3.98.1
   (S)-Dihydroorotate + Fumarate → Orotate + Succinate  (cytosol)
   Genes: k141_1849_50

12. Orotate phosphoribosyltransferase (ORPT), EC 2.4.2.10
   Orotidine 5'-phosphate + Diphosphate ⇌ Orotate + 5-Phospho-alpha-D-ribose 1-diphosphate  (cytosol)
   Genes: k141_1006_16 or k141_1652_8

13. Glutamine phosphoribosyldiphosphate amidotransferase (GLUPRT), EC 2.4.2.14
   L-Glutamine + H2O + 5-Phospho-alpha-D-ribose 1-diphosphate → L-Glutamate + Diphosphate + 5-Phospho-beta-D-ribosylamine  (cytosol)
   Genes: k141_594_40

14. Phosphoribosylglycinamide synthase (PRAGSr), EC 6.3.4.13
   ATP + Glycine + 5-Phospho-beta-D-ribosylamine ⇌ ADP + N1-(5-Phospho-D-ribosyl)glycinamide + H+ + Phosphate  (cytosol)
   Genes: k141_594_42

15. GAR transformylase-T (GART), EC 2.1.2.-
   ATP + Formate + N1-(5-Phospho-D-ribosyl)glycinamide → ADP + N2-Formyl-N1-(5-phospho-D-ribosyl)glycinamide + H+ + Phosphate  (cytosol)
   Genes: k141_594_23

16. Aspartate carbamoyltransferase (ASPCT), EC 2.1.3.2
   L-Aspartate + Carbamoyl phosphate → N-Carbamoyl-L-aspartate + H+ + Phosphate  (cytosol)
   Genes: k141_1006_10 or k141_2522_62 or (k141_1006_10 and k141_1006_11)

17. Dihydroorotase (DHORTS), EC 3.5.2.3
   (S)-Dihydroorotate + H2O ⇌ N-Carbamoyl-L-aspartate + H+  (cytosol)
   Genes: k141_1006_10 or k141_1006_12

18. CTP synthase (glutamine) (CTPS2), EC 6.3.4.2
   ATP + L-Glutamine + H2O + UTP → ADP + CTP + L-Glutamate + 2 H+ + Phosphate  (cytosol)
   Genes: k141_1252_1 or k141_2526_45

19. Dihydoorotic acid dehydrogenase (quinone8) (DHORD2)
   (S)-Dihydroorotate + Ubiquinone-8 → Orotate + Ubiquinol-8  (cytosol)
   Genes: k141_1006_15 or k141_1849_50

20. Dihydroorotic acid (menaquinone-8) (DHORD5)
   (S)-Dihydroorotate + Menaquinone 8 → Menaquinol 8 + Orotate  (cytosol)
   Genes: k141_1006_15 or k141_1849_50 or (k141_1006_14 and k141_1006_15)

21. Dihydoorotic acid dehydrogenase  irreversible (DHORDi), EC 1.3.99.11
   (S)-Dihydroorotate + O2 → Hydrogen peroxide + Orotate  (cytosol)
   Genes: k141_1006_14 and k141_1006_15

22. IMP dehydrogenase (IMPD), EC 1.1.1.205
   H2O + IMP + NAD+ → H+ + NADH + Xanthosine 5'-phosphate  (cytosol)
   Genes: k141_2435_15 or k141_460_22 or (k141_2435_15 and k141_460_22)

23. GMP synthase (GMPS), EC 6.3.5.2
   ATP + Ammonium + Xanthosine 5'-phosphate → AMP + GMP + 2 H+ + Diphosphate  (cytosol)
   Genes: k141_1811_46 or k141_2406_55

24. Guanylate kinase  GMPdATP (GK2), EC 2.7.4.8
   DATP + GMP ⇌ DADP + GDP  (cytosol)
   Genes: k141_2522_60

25. GMP synthase (GMPS2), EC 6.3.5.2
   ATP + L-Glutamine + H2O + Xanthosine 5'-phosphate → AMP + L-Glutamate + GMP + 2 H+ + Diphosphate  (cytosol)
   Genes: k141_1811_46 or k141_2406_55

26. Orotidine-5'-phosphate decarboxylase (OMPDC), EC 4.1.1.23
   H+ + Orotidine 5'-phosphate → CO2 + UMP  (cytosol)
   Genes: k141_1006_13 or k141_1006_16

27. Phosphoribosylaminoimidazolesuccinocarboxamide synthase (PRASCSi), EC 6.3.2.6
   5-amino-1-(5-phospho-D-ribosyl)imidazole-4-carboxylate + L-Aspartate + ATP → (S)-2-[5-Amino-1-(5-phospho-D-ribosyl)imidazole-4-carboxamido]succinate + ADP + H+ + Phosphate  (cytosol)
   Genes: k141_594_24

28. YUMP synthetase (YUMPS)
   Alpha-D-Ribose 5-phosphate + Uracil ⇌ H2O + Pseudouridine 5 phosphate  (cytosol)
   Genes: k141_1025_2 or k141_1424_17 or k141_1849_92 or (k141_1025_2 and k141_2522_7)

Genes: k141_1371_29, k141_1634_17, k141_1985_3, k141_1652_4, k141_1905_1, k141_594_48, k141_594_49, k141_1006_10, k141_2522_62, k141_1006_11, k141_1252_1, k141_2526_45, k141_1006_15, k141_1849_50, k141_1006_14, k141_1006_12, k141_594_23, k141_594_42, k141_2522_60, k141_594_40, k141_1811_46, k141_2406_55, k141_2435_15, k141_460_22, k141_1006_13, k141_1006_16, k141_1652_8, k141_594_41, k141_594_24, k141_594_25, k141_1025_2, k141_1424_17, k141_1849_92, k141_2522_7